Reactions with no subsystem in an organism or community that the file does not name
Subsystem of A3R12 (sirno/niche_expansion_data), a genome-scale metabolic model of an organism or community that the file does not name. It holds 22 reactions and 22 genes.

- Nicotinamide adenine dinucleotide + 1-Propanol <-> H+ + Nicotinamide adenine dinucleotide - reduced + Propanal in the cytosol. Alcohol dehydrogenase (propanol) (EC 1.1.1.202), encoded by SEED_fig_6666666_304701_peg_1594.
- Arsenate + Reduced thioredoxin -> Arsenite + H2O + Oxidized thioredoxin in the cytosol. Arsenate reductase (thioredoxin) (EC 1.20.4.4), encoded by SEED_fig_6666666_304701_peg_56.
- L-Cysteine + H+ + Nicotinamide adenine dinucleotide phosphate - reduced -> L-Alanine + Hydrogen sulfide + Nicotinamide adenine dinucleotide phosphate in the cytosol. Cysteine lyase (nadph), encoded by SEED_fig_6666666_304701_peg_2094.
- 0.000215957 10-Formyltetrahydrofolate + 0.497466 L-Alanine + 0.000215957 S-Adenosyl-L-methionine + 0.286451 L-Arginine + 0.233442 L-Asparagine + 0.233442 L-Aspartate + 52.4155 ATP + 0.00504062 Calcium + 0.00504062 Chloride + 0.000557809 Coenzyme A + 9.68419e-05 Co2+ + 0.129292 CTP + 0.000686609 Cu2+ + 0.0886878 L-Cysteine + 0.0253397 DATP + 0.0261638 DCTP + 0.0261638 DGTP + 0.0253397 DTTP + 0.000215957 Flavin adenine dinucleotide oxidized + 0.00650293 Fe2+ + 0.00756142 Fe3+ + 0.254849 L-Glutamine + 0.254849 L-Glutamate + 0.59329 Glycine + 0.208303 GTP + 47.0666 H2O + 0.0917461 L-Histidine + 0.281354 L-Isoleucine + 0.189029 Potassium + 0.436303 L-Leucine + 0.332324 L-Lysine + 0.148832 L-Methionine + 0.00840103 Magnesium + 0.000215957 5,10-Methylenetetrahydrofolate + 0.000669178 Mn2+ + 9.68419e-05 Menaquinol 8 + 0.00177318 Nicotinamide adenine dinucleotide + 0.000432883 Nicotinamide adenine dinucleotide phosphate + 0.179414 L-Phenylalanine + 0.214074 L-Proline + 0.000215957 Pyridoxal 5'-phosphate + 0.000215957 Riboflavin + 0.208977 L-Serine + 0.004201 Sulfate + 0.000215957 5,6,7,8-Tetrahydrofolate + 0.000215957 Thiamine diphosphate + 0.245675 L-Threonine + 0.0550478 L-Tryptophan + 0.133541 L-Tyrosine + 0.0968419 Undecaprenyl-diphospho-N-acetylmuramoyl-(N-acetylglucosamine)-L-ala-D-glu-meso-2,6-diaminopimeloyl-D-ala-D-ala + 0.139553 UTP + 0.409798 L-Valine + 0.000330231 Zinc -> 52.2462 ADP + 52.2462 H+ + 52.242 Phosphate + 0.749462 Diphosphate in the cytosol. Biomass reaction, no gene assigned.
- (S)-3-Hydroxydodecanoyl-CoA <-> H2O + Trans Dodec 2 enoyl CoA in the cytosol. 3 hydroxyacyl CoA dehydratase  3 hydroxydodecanoyl CoA, encoded by SEED_fig_6666666_304701_peg_2932.
- Reduced FMN + Nicotinamide adenine dinucleotide phosphate -> FMN + H+ + Nicotinamide adenine dinucleotide phosphate - reduced in the cytosol. NAD(P)H-flavin oxidoreductase (EC 1.5.1.39), encoded by SEED_fig_6666666_304701_peg_57.
- H+ + Nicotinamide adenine dinucleotide phosphate - reduced + Flavodoxin (oxidized) - obsolete -> Nicotinamide adenine dinucleotide phosphate + Flavodoxin (reduced) - obsolete in the cytosol. Flavodoxin reductase (NADPH) (EC 1.19.1.1, 1.19.1.), encoded by SEED_fig_6666666_304701_peg_1884 or SEED_fig_6666666_304701_peg_886 or (SEED_fig_6666666_304701_peg_1587 and SEED_fig_6666666_304701_peg_1765) or (SEED_fig_6666666_304701_peg_1587 and SEED_fig_6666666_304701_peg_3654).
- Glutaredoxin (oxidized) + 2 Reduced glutathione -> Glutaredoxin (reduced) + Oxidized glutathione in the cytosol. Glutaredoxin reductase (EC 1.8.4.2), encoded by SEED_fig_6666666_304701_peg_3324 or SEED_fig_6666666_304701_peg_4177 or SEED_fig_6666666_304701_peg_432.
- Oxidized glutathione + 2 H2O <-> 2 Reduced glutathione + Hydrogen peroxide in the extracellular space. Glutathione peroxidase, encoded by SEED_fig_6666666_304701_peg_3682.
- Acetoacetyl-CoA + H+ + Nicotinamide adenine dinucleotide - reduced <-> Nicotinamide adenine dinucleotide + S 3 Hydroxybutyryl CoA in the cytosol. 3 hydroxyacyl CoA dehydrogenase  acetoacetyl CoA, encoded by SEED_fig_6666666_304701_peg_2256.
- S 3 Hydroxybutyryl CoA <-> Crotonoyl-CoA + H2O in the cytosol. 3 hydroxyacyl CoA dehydratase  3 hydroxybutanoyl CoA, encoded by SEED_fig_6666666_304701_peg_2932.
- (S)-2-Acetolactate + H+ + Nicotinamide adenine dinucleotide phosphate - reduced -> (R)-2,3-Dihydroxy-3-methylbutanoate + Nicotinamide adenine dinucleotide phosphate in the cytosol. Acetohydroxy acid isomeroreductase (EC 1.1.1.86), encoded by SEED_fig_6666666_304701_peg_1252.
- 3-Oxohexanoyl-CoA + Coenzyme A -> Acetyl-CoA + Butanoyl-CoA in the cytosol. 3-ketoacyl-CoA thiolase (EC 2.3.1.9), encoded by SEED_fig_6666666_304701_peg_1370 or SEED_fig_6666666_304701_peg_1540 or SEED_fig_6666666_304701_peg_2067.
- Acetoacetyl-CoA + Acetyl-CoA + H2O -> Coenzyme A + H+ + Hydroxymethylglutaryl CoA C27H39N7O20P3S in the cytosol. Hydroxymethylglutaryl CoA synthase (ir) (EC 2.3.3.10), no gene assigned.
- 3-Oxooctanoyl-CoA + Coenzyme A -> Acetyl-CoA + Hexanoyl-CoA (n-C6:0CoA) in the cytosol. 3-ketoacyl-CoA thiolase (EC 2.3.1.9), encoded by SEED_fig_6666666_304701_peg_1370 or SEED_fig_6666666_304701_peg_2067.
- 3-Oxodecanoyl-CoA + Coenzyme A -> Acetyl-CoA + Octanoyl-CoA (n-C8:0CoA) in the cytosol. 3-ketoacyl-CoA thiolase (EC 2.3.1.9), encoded by SEED_fig_6666666_304701_peg_1370 or SEED_fig_6666666_304701_peg_2067.
- 3-Oxododecanoyl-CoA + Coenzyme A -> Acetyl-CoA + Decanoyl-CoA (n-C10:0CoA) in the cytosol. 3-ketoacyl-CoA thiolase (EC 2.3.1.9), encoded by SEED_fig_6666666_304701_peg_1370 or SEED_fig_6666666_304701_peg_2067.
- 3-Oxotetradecanoyl-CoA + Coenzyme A -> Acetyl-CoA + Dodecanoyl-CoA (n-C12:0CoA) in the cytosol. 3-ketoacyl-CoA thiolase (EC 2.3.1.9), encoded by SEED_fig_6666666_304701_peg_1370 or SEED_fig_6666666_304701_peg_2067.
- 3-Oxohexadecanoyl-CoA + Coenzyme A -> Acetyl-CoA + Tetradecanoyl-CoA (n-C14:0CoA) in the cytosol. 3-ketoacyl-CoA thiolase (EC 2.3.1.9), encoded by SEED_fig_6666666_304701_peg_1370 or SEED_fig_6666666_304701_peg_2067.
- 3-Phospho-D-glycerate <-> D-Glycerate 2-phosphate in the cytosol. Phosphoglycerate mutase (EC 5.4.2.12), encoded by SEED_fig_6666666_304701_peg_2944.
- L-Glutamate + N-Succinyl-2-L-amino-6-oxoheptanedioate -> 2-Oxoglutarate + N-Succinyl-LL-2,6-diaminoheptanedioate in the cytosol. Succinyldiaminopimelate transaminase (EC 2.6.1.17), encoded by SEED_fig_6666666_304701_peg_499.
- D-Fructose -> D-Glucose in the cytosol. Xylose isomerase (EC 5.3.1.5), encoded by SEED_fig_6666666_304701_peg_315.